Generated from BioCyc Pathway/Genome Database (streppneumo/isp): Reactions with no subsystem
Organism: an organism or community that the file does not name
206 reactions.

reaction | equation | compartment | EC | gene rule | PMID
RXN-11838: 23S rRNA pseudouridine955/2504/2580 synthase | a 23S rRNA uridine955/2504/2580: <=> a 23S rRNA pseudouridine955/2504/2580: | CCO-CYTOSOL | - | - | -
RXN0-5103: 3.4.21.92-RXN | a protein: <=> a peptide: + a peptide: | CCO-CYTOSOL | - | - | -
_3.4.11.18-RXN: 3.4.11.18-RXN | a peptide with N-terminal L-methionine: + H2O: H2O <=> L-methionine: C5H11NO2S + a peptide: | CCO-CYTOSOL | - | - | -
TDCEACT-RXN: PFL activase | a [formate C acetyltransferase]-glycine: + S-adenosyl-L-methionine: C15H23N6O5S + a reduced flavodoxin: C17H21N4O9P <=> a [formate C acetyltransferase]-glycin -2-yl radical: + 5'-deoxyadenosine: C10H13N5O3 + L-methionine: C5H11NO2S + a flavodoxin semiquinone: | CCO-CYTOSOL | - | - | -
RNTRACTIV-RXN | an inactive ribonucleoside triphosphate reductase: + S-adenosyl-L-methionine: C15H23N6O5S <=> an active ribonucleoside triphosphate reductase: + 5'-deoxyadenosine: C10H13N5O3 + L-methionine: C5H11NO2S | CCO-CYTOSOL | - | - | -
_3.4.14.11-RXN: 3.4.14.11-RXN | a protein: + H2O: H2O <=> a dipeptide: + a peptide: | CCO-CYTOSOL | - | - | -
_3.4.11.4-RXN: 3.4.11.4-RXN | a tripeptide: + H2O: H2O <=> a dipeptide: + a standard alpha amino acid: | CCO-CYTOSOL | - | - | -
_3.4.13.21-RXN: 3.4.13.21-RXN | a dipetide with L-aspartate at the N-terminal: + H2O: H2O <=> L-aspartate: C4H6NO4 + a standard alpha amino acid: | CCO-CYTOSOL | - | - | -
RXN0-5204: RXN0-5051 | a protein: + H2O: H2O <=> a standard alpha amino acid: + a peptide: | CCO-CYTOSOL | - | - | -
RXN0-5052: RXN0-5051 | a protein: + H2O: H2O <=> a peptide: + a standard alpha amino acid: | CCO-CYTOSOL | - | - | -
_3.4.13.9-RXN: 3.4.13.9-RXN | a dipeptide with proline at the C-terminal: + H2O: H2O <=> L-proline: C5H9NO2 + a standard alpha amino acid: | CCO-CYTOSOL | - | - | -
_3.4.21.26-RXN: 3.4.21.26-RXN | a protein: <=> a peptide: + a peptide: | CCO-CYTOSOL | - | - | -
_3.4.21.92-RXN: 3.4.21.92-RXN | a protein: <=> a peptide: + a peptide: | CCO-CYTOSOL | - | - | -
_3.4.11.1-RXN: 3.4.11.1-RXN | a peptide: + H2O: H2O => a standard alpha amino acid: + a peptide: | CCO-CYTOSOL | - | - | -
_3.4.11.7-RXN: 3.4.11.7-RXN | a [protein] N-terminal L-glutamate: + H2O: H2O <=> L-glutamate: C5H8NO4 + a peptide: | CCO-CYTOSOL | - | - | -
_2.6.1.57-RXN: 2.6.1.57-RXN | an aromatic amino acid: + 2-oxoglutarate: C5H4O5 <=> an aromatic oxo-acid: + L-glutamate: C5H8NO4 | CCO-CYTOSOL | - | - | -
_2.6.1.22-RXN: 2.6.1.22-RXN | 2-oxoglutarate: C5H4O5 + (S)-3-amino-2-methylpropanoate: C4H9NO2 <=> L-glutamate: C5H8NO4 + (S)-methylmalonate-semialdehyde: C4H5O3 | CCO-CYTOSOL | - | - | -
RXN-14056 | (R)-methylmalonate-semialdehyde: C4H5O3 <=> (S)-methylmalonate-semialdehyde: C4H5O3 | CCO-CYTOSOL | - | - | -
_3.4.24.11-RXN: 3.4.24.11-RXN | a protein: <=> a peptide: + a peptide: | CCO-CYTOSOL | - | - | -
_3.4.21.89-RXN: 3.4.21.89-RXN | a peptide with a leader sequence: + H2O: H2O <=> a peptide: + a leader sequence: | CCO-CYTOSOL | - | - | -
_3.4.21.53-RXN: 3.4.21.53-RXN | a protein: <=> a peptide: + a peptide: | CCO-CYTOSOL | - | - | -
RXN-11835: 23S rRNA pseudouridine2604 synthase | a uridine2604 in 23S rRNA: <=> a 23S rRNA pseudouridine2604: | CCO-CYTOSOL | - | - | -
METHYLVALERATE-RXN: 2-oxoisocaproate dehydrogenase | (S)-3-methyl-2-oxopentanoate: C6H9O3 + an [apo BCAA dehydrogenase E2 protein] N6-lipoyl-L-lysine: <=> [lipoamide acyltransferase] N6-S-[2-methylbutanoyl]dihydrolipoyl-L-lysine: + CO2: CO2 | CCO-CYTOSOL | - | - | -
MBCOA-DHLIPOAMIDE-RXN | 2-methylbutanoyl-CoA: C26H40N7O17P3S + an [apo BCAA dehydrogenase E2 protein] N6-dihydrolipoyl-L-lysine: <=> [lipoamide acyltransferase] N6-S-[2-methylbutanoyl]dihydrolipoyl-L-lysine: + coenzyme A: C21H32N7O16P3S | CCO-CYTOSOL | - | - | -
_2KETO-3METHYLVALERATE-RXN: 2KETO-3METHYLVALERATE-RXN | (S)-3-methyl-2-oxopentanoate: C6H9O3 + NAD+: C21H26N7O14P2 + coenzyme A: C21H32N7O16P3S => 2-methylbutanoyl-CoA: C26H40N7O17P3S + NADH: C21H27N7O14P2 + CO2: CO2 | CCO-CYTOSOL | - | - | -
KETOISOCAPROATE-RXN: 2-oxoisovalerate dehydrogenase | 4-methyl-2-oxopentanoate: C6H9O3 + an [apo BCAA dehydrogenase E2 protein] N6-lipoyl-L-lysine: + H+: H <=> a [apo BCAA dehydrogenase E2 protein] N6-S-[3-methylbutanoyl]dihydrolipoyl-L-lysine: + CO2: CO2 | CCO-CYTOSOL | - | - | -
ISOVALERYLCOA-DHLIPOAMIDE-RXN | isovaleryl-CoA: C26H40N7O17P3S + an [apo BCAA dehydrogenase E2 protein] N6-dihydrolipoyl-L-lysine: <=> a [apo BCAA dehydrogenase E2 protein] N6-S-[3-methylbutanoyl]dihydrolipoyl-L-lysine: + coenzyme A: C21H32N7O16P3S | CCO-CYTOSOL | - | - | -
RXN-13805 | hexadecanedioyl-CoA: C37H60N7O19P3S + sn-glycerol-3-phosphate: C3H7O6P <=> coenzyme A: C21H32N7O16P3S + 1-C16:0-DCA-2-LPA: C19H35O9P | CCO-CYTOSOL | - | - | -
_2KETO-4METHYL-PENTANOATE-DEHYDROG-RXN: 2KETO-4METHYL-PENTANOATE-DEHYDROG-RXN | 4-methyl-2-oxopentanoate: C6H9O3 + coenzyme A: C21H32N7O16P3S + NAD+: C21H26N7O14P2 => isovaleryl-CoA: C26H40N7O17P3S + CO2: CO2 + NADH: C21H27N7O14P2 | CCO-CYTOSOL | - | - | -
_1.2.3.3-RXN: 1.2.3.3-RXN | H+: H + pyruvate: C3H3O3 + phosphate: HO4P + oxygen: O2 <=> acetylphosphate: C2H3O5P + CO2: CO2 + hydrogen peroxide: H2O2 | CCO-CYTOSOL | - | - | -
_2.3.1.41-RXN: 2.3.1.41-RXN | an acyl-[acyl-carrier protein]: + a malonyl-[acp]: <=> a 3-oxoacyl-[acp]: + CO2: CO2 + a holo-[acyl-carrier protein]: | CCO-CYTOSOL | - | - | -
_3.1.2.14-RXN: 3.1.2.14-RXN | an oleoyl-[acp]: + H2O: H2O <=> a holo-[acyl-carrier protein]: + oleate: C18H33O2 | CCO-CYTOSOL | - | - | -
_3.1.4.14-RXN: 3.1.4.14-RXN | a holo-[acyl-carrier protein]: + H2O: H2O => 4'-phosphopantetheine: C11H21N2O7PS + an apo-[acp]: | CCO-CYTOSOL | - | - | -
_3-OXOACYL-ACP-SYNTH-BASE-RXN: 3-OXOACYL-ACP-SYNTH-BASE-RXN | an acetyl-[acp]: + a malonyl-[acp]: <=> a holo-[acyl-carrier protein]: + an acetoacetyl-[acp]: + CO2: CO2 | CCO-CYTOSOL | - | - | -
_1.2.4.4-RXN: 1.2.4.4-RXN | 3-methyl-2-oxobutanoate: C5H7O3 + an [apo BCAA dehydrogenase E2 protein] N6-lipoyl-L-lysine: + H+: H <=> an [apo BCAA dehydrogenase E2 protein] N6-S-[2-methylpropanoyl]dihydrolipoyl-L-lysine: + CO2: CO2 | CCO-CYTOSOL | - | - | -
_2.3.1.168-RXN: 2.3.1.168-RXN | isobutanoyl-CoA: C25H38N7O17P3S + an [apo BCAA dehydrogenase E2 protein] N6-dihydrolipoyl-L-lysine: <=> an [apo BCAA dehydrogenase E2 protein] N6-S-[2-methylpropanoyl]dihydrolipoyl-L-lysine: + coenzyme A: C21H32N7O16P3S | CCO-CYTOSOL | - | - | -
_1.2.1.25-RXN: 1.2.1.25-RXN | 3-methyl-2-oxobutanoate: C5H7O3 + coenzyme A: C21H32N7O16P3S + NAD+: C21H26N7O14P2 => isobutanoyl-CoA: C25H38N7O17P3S + CO2: CO2 + NADH: C21H27N7O14P2 | CCO-CYTOSOL | - | - | -
ALCOHOL-DEHYDROG-GENERIC-RXN: ADH | a primary alcohol: + NAD+: C21H26N7O14P2 <=> an aldehyde: + NADH: C21H27N7O14P2 + H+: H | CCO-CYTOSOL | - | - | -
ALCOHOL-DEHYDROGENASE-NADPORNOP+-RXN: ALR 1 | an alcohol: + NADP+: C21H25N7O17P3 <=> an aldehyde: + NADPH: C21H26N7O17P3 + H+: H | CCO-CYTOSOL | - | - | -
RXN-11335: ADHIIB | a primary alcohol: + an oxidized azurin: <=> an aldehyde: + a reduced azurin: | CCO-CYTOSOL | - | - | -
RXN-11332: MDH | a primary alcohol: + 2 an oxidized cytochrome cL: <=> an aldehyde: + 2 a reduced cytochrome cL: | CCO-CYTOSOL | - | - | -
RXN-11333: alcohol dehydrogenase (cytochrome c) | a primary alcohol: + 2 an oxidized cytochrome c550: <=> an aldehyde: + 2 a reduced cytochrome c550: | CCO-CYTOSOL | - | - | -
RXN-13008 | 3R-hydroxy-docosapentaenoyl [acp]: + NADP+: C21H25N7O17P3 <=> a 3-oxo-docosapentaenoyl [acp]: + NADPH: C21H26N7O17P3 + H+: H | CCO-CYTOSOL | - | - | -
_1.3.1.39-RXN: 1.3.1.39-RXN | an acyl-[acyl-carrier protein]: + NADP+: C21H25N7O17P3 <=> a trans-2-enoyl-[acyl-carrier protein]: + NADPH: C21H26N7O17P3 + H+: H | CCO-CYTOSOL | - | - | -
_1.3.1.10-RXN: 1.3.1.10-RXN | an acyl-[acyl-carrier protein]: + NADP+: C21H25N7O17P3 <=> a trans-2-enoyl-[acyl-carrier protein]: + NADPH: C21H26N7O17P3 + H+: H | CCO-CYTOSOL | - | - | -
_3-OXOACYL-ACP-REDUCT-RXN: 3-OXOACYL-ACP-REDUCT-RXN | a 3-oxoacyl-[acp]: + NADPH: C21H26N7O17P3 + H+: H => a (3R)-3-hydroxyacyl-[acyl-carrier protein]: + NADP+: C21H25N7O17P3 | CCO-CYTOSOL | - | - | -
_1.2.1.9-RXN: 1.2.1.9-RXN | D-glyceraldehyde 3-phosphate: C3H5O6P + NADP+: C21H25N7O17P3 + H2O: H2O <=> 2 H+: H + 3-phospho-D-glycerate: C3H4O7P + NADPH: C21H26N7O17P3 | CCO-CYTOSOL | - | - | -
_3PGAREARR-RXN: 3PGAREARR-RXN | 3-phospho-D-glycerate: C3H4O7P => 2-phospho-D-glycerate: C3H4O7P | CCO-CYTOSOL | - | - | -
_2PGADEHYDRAT-RXN: 2PGADEHYDRAT-RXN | 2-phospho-D-glycerate: C3H4O7P => phosphoenolpyruvate: C3H2O6P + H2O: H2O | CCO-CYTOSOL | - | - | -
_2.5.1.19-RXN: 2.5.1.19-RXN | shikimate-3-phosphate: C7H8O8P + phosphoenolpyruvate: C3H2O6P => 5-enolpyruvyl-shikimate-3-phosphate: C10H9O10P + phosphate: HO4P | CCO-CYTOSOL | - | - | -
RXN-12590: D-ribose 5-phosphate,D-glyceraldehyde 3-phosphate pyridoxal 5'-phosphate-lyase | D-ribose 5-phosphate: C5H9O8P + D-glyceraldehyde 3-phosphate: C3H5O6P + ammonia: H3N <=> pyridoxal 5'-phosphate: C8H8NO6P + 4 H2O: H2O + phosphate: HO4P | CCO-CYTOSOL | - | - | -
PROTEIN-TYROSINE-PHOSPHATASE-RXN: PPT-phosphatase | a protein-L-tyrosine phosphate: + H2O: H2O <=> phosphate: HO4P + a [protein]-L-tyrosine: | CCO-CYTOSOL | - | - | -
ACYLPHOSPHATASE-RXN: 1,3-diphosphoglycerate phosphatase | H2O: H2O + an acyl phosphate: <=> phosphate: HO4P + a carboxylate: + H+: H | CCO-CYTOSOL | - | - | -
RXN-12448: ADH | a secondary alcohol: + NAD+: C21H26N7O14P2 <=> a ketone: + NADH: C21H27N7O14P2 + H+: H | CCO-CYTOSOL | - | - | -
_1.5.1.20-RXN: 1.5.1.20-RXN | 5,10-methylenetetrahydrofolate: C20H21N7O6 + H+: H + NADH: C21H27N7O14P2 => 5-methyl-tetrahydrofolate: C20H23N7O6 + NAD+: C21H26N7O14P2 | CCO-CYTOSOL | - | - | -
_1.5.1.15-RXN: 1.5.1.15-RXN | 5,10-methylenetetrahydrofolate: C20H21N7O6 + NAD+: C21H26N7O14P2 => 5,10-methenyltetrahydrofolate: C20H20N7O6 + NADH: C21H27N7O14P2 | CCO-CYTOSOL | - | - | -
_1.3.1.9-RXN: 1.3.1.9-RXN | an acyl-[acyl-carrier protein]: + NAD+: C21H26N7O14P2 <=> a trans-2-enoyl-[acyl-carrier protein]: + NADH: C21H27N7O14P2 + H+: H | CCO-CYTOSOL | - | - | -
RXN0-5515: phosphatidate cytidylyltransferase | CTP: C9H12N3O14P3 + a 2,3,4-saturated L-phosphatidate: + H+: H => diphosphate: HO7P2 + a CDP-2,3,4-saturated-diacylglycerol: | CCO-CYTOSOL | - | - | -
DNA-DIRECTED-RNA-POLYMERASE-RXN | a nucleoside triphosphate: + a double-stranded RNA: <=> diphosphate: HO7P2 + a double-stranded RNA: | CCO-CYTOSOL | - | - | -
_6.1.1.13-RXN: 6.1.1.13-RXN | poly(ribitol phosphate): + D-alanine: C3H7NO2 + ATP: C10H12N5O13P3 <=> H+: H + O-D-Alanyl-poly(ribitol phosphate): + diphosphate: HO7P2 + AMP: C10H12N5O7P | CCO-CYTOSOL | - | - | -
RXN0-1141: lipoate--GcvH protein ligase | H+: H + an apo glycine-cleavage complex H protein: + ATP: C10H12N5O13P3 + (R)-lipoate: C8H13O2S2 <=> AMP: C10H12N5O7P + diphosphate: HO7P2 + a [glycine-cleavage complex H protein] N6-lipoyl-L-lysine: | CCO-CYTOSOL | - | - | -
DNA-LIGASE-NAD+-RXN: DNA joinase | (deoxynucleotides)(m): + DNAn: + NAD+: C21H26N7O14P2 <=> (deoxynucleotides)(m): + beta-nicotinamide D-ribonucleotide: C11H14N2O8P + AMP: C10H12N5O7P | CCO-CYTOSOL | - | - | -
RXN-10009: (7,8-dihydropterin-6-yl)methyl diphosphate:4-(beta-D-ribofuranosyl)aniline 5'-phosphate 6-hydroxymethyl-7,8-dihydropterintransferase | 4-(beta-D-ribofuranosyl)aminobenzene-5'-phosphate: C11H14NO7P + 6-hydroxymethyl-dihydropterin diphosphate: C7H8N5O8P2 <=> 2 H+: H + 7,8-H2pterin-6-yl-methyl-4-(beta-D-ribofuranosyl)aminobenzene 5'-phosphate: C18H19N6O8P + diphosphate: HO7P2 | CCO-CYTOSOL | - | - | -
TRNA-CYTIDYLYLTRANSFERASE-RXN: -C-C-A pyrophosphorylase | a tRNA precursor: + 2 CTP: C9H12N3O14P3 + ATP: C10H12N5O13P3 <=> a tRNA containing a 3' CCA end: + 3 diphosphate: HO7P2 | CCO-CYTOSOL | - | - | -
DNA-DIRECTED-DNA-POLYMERASE-RXN | a deoxyribonucleoside triphosphate: + DNAn: <=> diphosphate: HO7P2 + DNAn: | CCO-CYTOSOL | - | - | -
_3.2.2.23-RXN: 3.2.2.23-RXN | a DNA containing ring-opened 7-methylguanine: + H2O: H2O <=> 2,6-diamino-4-hydroxy-5-formamidopyrimidine: C5H7N5O2 + DNAn: | CCO-CYTOSOL | - | - | -
_2.1.1.19-RXN: 2.1.1.19-RXN | H+: H + dimethyl sulfide: C2H6S + 5-methyl-tetrahydrofolate: C20H23N7O6 => tetrahydrofolate: C19H21N7O6 + trimethyl sulfonium: C3H9S | CCO-CYTOSOL | - | - | -
METHIONYL-TRNA-FORMYLTRANSFERASE-RXN: 10-formyltetrahydrofolate:L-methionyl-tRNA N-formyltransferase | 10-formyl-tetrahydrofolate: C20H21N7O7 + L-methionyl-tRNAfmet: <=> tetrahydrofolate: C19H21N7O6 + N-formyl-L-methionyl-tRNAfmet: | CCO-CYTOSOL | - | - | -
RXN-12460: L-asparaginyl-tRNAasn hydrolase | L-asparaginyl-tRNAasn: + H2O: H2O <=> L-asparagine: C4H8N2O3 + tRNAasn: + 2 H+: H | CCO-CYTOSOL | - | - | -
PYRIMIDINE-NUCLEOSIDE-PHOSPHORYLASE-RXN: Py-NPase | a pyrimidine nucleoside: + phosphate: HO4P + H+: H <=> a pyrimidine base: + alpha-D-ribose-1-phosphate: C5H9O8P | CCO-CYTOSOL | - | - | -
PNP-RXN: PNPase | a purine ribonucleoside: + phosphate: HO4P <=> a purine base: + alpha-D-ribose-1-phosphate: C5H9O8P | CCO-CYTOSOL | - | - | -
RXN-14029 | a purine 2'-deoxyribonucleoside: + phosphate: HO4P <=> a purine base: + 2'-deoxy-alpha-D-ribose 1-phosphate: C5H9O7P | CCO-CYTOSOL | - | - | -
_3.5.1.88-RXN: 3.5.1.88-RXN | H2O: H2O + formyl-L-methionyl peptide: <=> H+: H + methionyl peptide: + formate: CHO2 | CCO-CYTOSOL | - | - | -
RXN-6283 | an N10-formyl-tetrahydrofolate: + ADP: C10H12N5O10P2 + phosphate: HO4P <=> a tetrahydrofolate-glutamate: + ATP: C10H12N5O13P3 + formate: CHO2 | CCO-CYTOSOL | - | - | -
_6PFRUCTPHOS-RXN: 6PFRUCTPHOS-RXN | ATP: C10H12N5O13P3 + D-fructose 6-phosphate: C6H11O9P => H+: H + ADP: C10H12N5O10P2 + fructose-1,6-bisphosphate: C6H10O12P2 | CCO-CYTOSOL | - | - | -
RXN0-4261 | a supercoiled duplex DNA: + ATP: C10H12N5O13P3 <=> a single stranded DNA: + ADP: C10H12N5O10P2 + phosphate: HO4P | CCO-CYTOSOL | - | - | -
_5.99.1.3-RXN: 5.99.1.3-RXN | a double stranded DNA: + ATP: C10H12N5O13P3 <=> a negatively supercoiled DNA: + ADP: C10H12N5O10P2 + phosphate: HO4P | CCO-CYTOSOL | - | - | -
_2.7.11.13-RXN: 2.7.11.13-RXN | ATP: C10H12N5O13P3 + a protein: <=> ADP: C10H12N5O10P2 + a phosphoprotein: | CCO-CYTOSOL | - | - | -
PROTEIN-KINASE-RXN: 2.7.11.13-RXN | a protein: + ATP: C10H12N5O13P3 <=> a phosphoprotein: + ADP: C10H12N5O10P2 | CCO-CYTOSOL | - | - | -
_1PFRUCTPHOSN-RXN: 1PFRUCTPHOSN-RXN | ATP: C10H12N5O13P3 + fructose-1-phosphate: C6H11O9P <=> H+: H + ADP: C10H12N5O10P2 + fructose-1,6-bisphosphate: C6H10O12P2 | CCO-CYTOSOL | - | - | -
HEXOKINASE-RXN: ATP-dependent hexokinase | a D-hexose: + ATP: C10H12N5O13P3 <=> D-hexose 6-phosphate: C6H11O9P + ADP: C10H12N5O10P2 + H+: H | CCO-CYTOSOL | - | - | -
_4.3.1.4-RXN: 4.3.1.4-RXN | 5-formiminotetrahydrofolate: C20H22N8O6 + H+: H => ammonia: H3N + 5,10-methenyltetrahydrofolate: C20H20N7O6 | CCO-CYTOSOL | - | - | -
RXN-11811 | ammonia: H3N + H+: H <=> ammonium: H4N | CCO-CYTOSOL | - | - | -
RXN-12459: S-adenosyl-L-methionine:tRNA (guanine9-N1)-methyltransferase | guanine9 in tRNA: + S-adenosyl-L-methionine: C15H23N6O5S <=> N1-methylguanine9 in tRNA: + S-adenosyl-L-homocysteine: C14H20N6O5S + H+: H | CCO-CYTOSOL | - | - | -
TRNA-GUANINE-N7--METHYLTRANSFERASE-RXN: 7-methylguanine transfer ribonucleate methylase | guanine46 in tRNA: + S-adenosyl-L-methionine: C15H23N6O5S <=> N7-methylguanine46 in tRNA: + S-adenosyl-L-homocysteine: C14H20N6O5S | CCO-CYTOSOL | - | - | -
RXN-12458: MJ0883 (gene name) | guanine37 in tRNA: + S-adenosyl-L-methionine: C15H23N6O5S <=> N1-methylguanine37 in tRNA: + S-adenosyl-L-homocysteine: C14H20N6O5S + H+: H | CCO-CYTOSOL | - | - | -
RXN-11573: 23S rRNA (guanine745-N1)-methyltransferase | guanine745 in 23S rRNA: + S-adenosyl-L-methionine: C15H23N6O5S <=> N1-methylguanine745 in 23S rRNA: + S-adenosyl-L-homocysteine: C14H20N6O5S + H+: H | CCO-CYTOSOL | - | - | -
_2.7.7.60-RXN: 2.7.7.60-RXN | H+: H + 2-C-methyl-D-erythritol-4-phosphate: C5H11O7P + CTP: C9H12N3O14P3 => 4-(cytidine 5'-diphospho)-2-C-methyl-D-erythritol: C14H23N3O14P2 + diphosphate: HO7P2 | CCO-CYTOSOL | - | - | -
_2.7.1.148-RXN: 2.7.1.148-RXN | 4-(cytidine 5'-diphospho)-2-C-methyl-D-erythritol: C14H23N3O14P2 + ATP: C10H12N5O13P3 => H+: H + 2-phospho-4-(cytidine 5'-diphospho)-2-C-methyl-D-erythritol: C14H22N3O17P3 + ADP: C10H12N5O10P2 | CCO-CYTOSOL | - | - | -
_2.7.7.15-RXN: 2.7.7.15-RXN | H+: H + phosphocholine: C5H13NO4P + CTP: C9H12N3O14P3 => CDP-choline: C14H25N4O11P2 + diphosphate: HO7P2 | CCO-CYTOSOL | - | - | -
GST-RXN | 1-chloro-2,4-dinitrobenzene: C6H3N2O4Cl + glutathione: C10H16N3O6S <=> H+: H + 2,4-dinitrophenyl-S-glutathione: C16H18N5O10S + chloride: Cl | CCO-CYTOSOL | - | - | -
_1.2.1.13-RXN: 1.2.1.13-RXN | 1,3-bisphospho-D-glycerate: C3H4O10P2 + NADPH: C21H26N7O17P3 + H+: H => D-glyceraldehyde 3-phosphate: C3H5O6P + phosphate: HO4P + NADP+: C21H25N7O17P3 | CCO-CYTOSOL | - | - | -
RXN0-313 | D-fructose 6-phosphate: C6H11O9P <=> dihydroxyacetone: C3H6O3 + D-glyceraldehyde 3-phosphate: C3H5O6P | CCO-CYTOSOL | - | - | -
_2.7.1.121-RXN: 2.7.1.121-RXN | dihydroxyacetone: C3H6O3 + phosphoenolpyruvate: C3H2O6P => dihydroxyacetone phosphate: C3H5O6P + pyruvate: C3H3O3 | CCO-CYTOSOL | - | - | -
_2.7.3.9-RXN: 2.7.3.9-RXN | phosphoenolpyruvate: C3H2O6P + a [protein]-L-histidine: <=> pyruvate: C3H3O3 + a protein-Npi-phospho-L-histidine: | CCO-CYTOSOL | - | - | -
_2.7.7.8-RXN: 2.7.7.8-RXN | a single-stranded RNA: + phosphate: HO4P <=> a single-stranded RNA: + a nucleoside diphosphate: | CCO-CYTOSOL | - | - | -
_3.1.26.3-RXN: 3.1.26.3-RXN | RNase III mRNA processing substrate: <=> RNase III processing product mRNA: + 2 a single-stranded RNA: | CCO-CYTOSOL | - | - | -
RXN0-5184 | a 1,4-alpha-D-glucan: + phosphate: HO4P <=> a 1,4-alpha-D-glucan: + alpha-D-glucose 1-phosphate: C6H11O9P | CCO-CYTOSOL | - | - | -
RXN-10639 | alpha-D-glucose 1-phosphate: C6H11O9P => beta-D-glucose 1-phosphate: C6H11O9P | CCO-CYTOSOL | - | - | -
RXN-12392 | a linear malto-oligosaccharide: + phosphate: HO4P <=> alpha-D-glucose 1-phosphate: C6H11O9P + a linear malto-oligosaccharide: | CCO-CYTOSOL | - | - | -
GLYMALTOPHOSPHORYL-RXN: glycogen phosphorylase | a glycogen: + phosphate: HO4P <=> alpha-D-glucose 1-phosphate: C6H11O9P + maltotetraose: C24H42O21 | CCO-CYTOSOL | - | - | -
RXN0-5181 | a 1,4-alpha-D-glucan: + H2O: H2O <=> a 1,4-alpha-D-glucan: + maltohexaose: C36H62O31 | CCO-CYTOSOL | - | - | -
MALTODEG-RXN | maltohexaose: C36H62O31 + beta-maltose: C12H22O11 <=> maltoheptaose: C42H72O36 + beta-D-glucose: C6H12O6 | CCO-CYTOSOL | - | - | -
_6-PHOSPHO-BETA-GLUCOSIDASE-RXN: 6-PHOSPHO-BETA-GLUCOSIDASE-RXN | 6-phospho-beta-D-glucosyl-(1,4)-D-glucose: C12H21O14P + H2O: H2O <=> beta-D-glucose: C6H12O6 + beta-D-glucose 6-phosphate: C6H11O9P | CCO-CYTOSOL | - | - | -
RXN-7710: (1->4)-alpha-D-glucan:(1->4)-alpha-D-glucan 6-alpha-D-[(1->4)-alpha-D-glucano]-transferase | a 1,4-alpha-D-glucan: <=> starch: + H2O: H2O | CCO-CYTOSOL | - | - | -
RXN-1823: 1,4-alpha-D-glucan glucanohydrolase | starch: + H2O: H2O <=> a large-branched glucan: | CCO-CYTOSOL | - | - | -
RXN-1824: R-enzyme | a large-branched glucan: + H2O: H2O <=> a long-linear glucan: | CCO-CYTOSOL | - | - | -
RXN-1825: 1,4-alpha-D-glucan glucanohydrolase | a long-linear glucan: + H2O: H2O <=> a short glucan: | CCO-CYTOSOL | - | - | -
RXN-1828: (1->4)-alpha-D-glucan:(1->4)-alpha-D-glucan 4-alpha-D-glycosyltransferase | a long-linear glucan: + alpha-D-glucose: C6H12O6 <=> a short glucan: + a short glucan: | CCO-CYTOSOL | - | - | -
_3.2.1.1-RXN: 3.2.1.1-RXN | starch: + H2O: H2O <=> beta-maltose: C12H22O11 + glucose: C6H12O6 | CCO-CYTOSOL | - | - | -
_3.2.1.70-RXN: 3.2.1.70-RXN | a dextran: + H2O: H2O <=> glucose: C6H12O6 | CCO-CYTOSOL | - | - | -
RXN-11618: hyaluronidase | dermatan sulfate: + H2O: H2O <=> dermatan sulfate disaccharide: C14H21NO18S2 | CCO-CYTOSOL | - | - | -
_6-PHOSPHO-BETA-GALACTOSIDASE-RXN: 6-PHOSPHO-BETA-GALACTOSIDASE-RXN | a 6-phospho-beta-D-galactoside: + H2O: H2O <=> D-galactose 6-phosphate: C6H11O9P + an alcohol: | CCO-CYTOSOL | - | - | -
_3.2.1.52-RXN: 3.2.1.52-RXN | an N-acetyl-beta-D-hexosaminide: + H2O: H2O <=> an N-acetyl-beta-D-hexosamine: C8H15NO6 + an alcohol: | CCO-CYTOSOL | - | - | -
RXN0-5468 | a reduced thioredoxin: + an organic hydroperoxide: <=> an oxidized thioredoxin: + an alcohol: + H2O: H2O | CCO-CYTOSOL | - | - | -
RXN-8668: MsrA | a [protein]-L-methionine: + an oxidized thioredoxin: + H2O: H2O <=> a protein-L-methionine-(S)-S-oxide: + a reduced thioredoxin: | CCO-CYTOSOL | - | - | -
_1.17.4.2-RXN: 1.17.4.2-RXN | a deoxyribonucleoside triphosphate: + an oxidized thioredoxin: + H2O: H2O <=> a ribonucleoside triphosphate: + a reduced thioredoxin: | CCO-CYTOSOL | - | - | -
_3.5.1.80-RXN: 3.5.1.80-RXN | H2O: H2O + N-acetyl-D-galactosamine-6-phosphate: C8H14NO9P <=> acetate: C2H3O2 + D-galactosamine-6-phosphate: C6H13NO8P | CCO-CYTOSOL | - | - | -
RXN-11290: BC1960 | a peptidoglycan: C95H152N8O28P2 + H2O: H2O <=> a deacetylated peptidoglycan: C93H151N8O27P2 + acetate: C2H3O2 + H+: H | CCO-CYTOSOL | - | - | -
_1.1.1.34-RXN: 1.1.1.34-RXN | 2 H+: H + 2 NADPH: C21H26N7O17P3 + (S)-3-hydroxy-3-methylglutaryl-CoA: C27H39N7O20P3S => 2 NADP+: C21H25N7O17P3 + coenzyme A: C21H32N7O16P3S + (R)-mevalonate: C6H11O4 | CCO-CYTOSOL | - | - | -
RXN-13873 | cyclic ADP-ribose: C15H20N5O13P2 + H2O: H2O <=> ADP-D-ribose: C15H21N5O14P2 + H+: H | CCO-CYTOSOL | - | - | -
RXN-11302: peptidoglycan transpeptidase (Gtam-negative bacteria) | a peptidoglycan dimer (meso-diaminopimelate containing): C135H214N16O49P2 + 2 H2O: H2O => a peptidoglycan with D,D cross-links (meso-diaminopimelate containing): C203H318N28O87P2 + di-trans,octa-cis-undecaprenyl diphosphate: C55H89O7P2 + 2 D-alanine: C3H7NO2 | CCO-CYTOSOL | - | - | -
_3.4.16.4-RXN: 3.4.16.4-RXN | a lipid II: + H2O: H2O <=> a N-acetylglucosamine--N-acetylmuramyl-(tetrapeptide) pyrophosphoryl-undecaprenol: + D-alanine: C3H7NO2 | CCO-CYTOSOL | - | - | -
_3.4.17.8-RXN: 3.4.17.8-RXN | UDP-N-acetylmuramoyl-L-alanyl-D-glutamyl-meso-2,6-diaminopimelyl-D-alanyl-D-alanine: C41H61N9O28P2 + H2O: H2O <=> UDP-N-acetylmuramoyl-L-alanyl-D-gamma-glutamyl-meso-2,6-diaminoheptanedioate-D-alanine: C38H56N8O27P2 + D-alanine: C3H7NO2 | CCO-CYTOSOL | - | - | -
_3.1.26.11-RXN: 3.1.26.11-RXN | a tRNA precursor: + H2O: H2O <=> mature tRNA: + a single-stranded oligoribonucleotide: | CCO-CYTOSOL | - | - | -
RXN-11620 | chondroitin sulfate: + H2O: H2O => chondroitin sulfate disaccharide: C14H21NO18S2 | CCO-CYTOSOL | - | - | -
_3.4.17.14-RXN: 3.4.17.14-RXN | UDP-N-acetyl-alpha-D-muramoyl-L-alanyl-gamma-D-glutamyl-L-lysyl-D-alanyl-D-alanine: C40H62N9O26P2 + H2O: H2O => UDP-N-acetylmuramoyl-L-alanyl-gamma-D-glutamyl-L-lysyl-D-alanine: C37H57N8O25P2 + D-alanine: C3H7NO2 | CCO-CYTOSOL | - | - | -
_3.1.2.21-RXN: 3.1.2.21-RXN | a dodecanoyl-[acp]: + H2O: H2O => a holo-[acyl-carrier protein]: + laurate: C12H23O2 + H+: H | CCO-CYTOSOL | - | - | -
_3.2.1.35-RXN: 3.2.1.35-RXN | hyaluronan: + H2O: H2O <=> hyaluronate: C15H24NO12 | CCO-CYTOSOL | - | - | -
_3.1.1.72-RXN: 3.1.1.72-RXN | acetylxylan: + H2O: H2O => xylan: + acetate: C2H3O2 | CCO-CYTOSOL | - | - | -
RXN0-6994 | methyl beta-D-glucoside 6-phosphate: + H2O: H2O => beta-D-glucose 6-phosphate: C6H11O9P + methanol: CH4O | CCO-CYTOSOL | - | - | -
_3.2.1.18-RXN: 3.2.1.18-RXN | a sialyloligosaccharide: + H2O: H2O <=> an oligosaccharide: + N-acetylneuraminate: C11H18NO9 | CCO-CYTOSOL | - | - | -
_3.2.1.23-RXN: 3.2.1.23-RXN | a beta-D-galactoside: + H2O: H2O <=> a non galactosylated galactose acceptor: + beta-D-galactose: C6H12O6 | CCO-CYTOSOL | - | - | -
AMINOCYL-TRNA-HYDROLASE-RXN: N-substituted aminoacyl transfer RNA hydrolase | H2O: H2O + N-substituted aminoacyl-tRNA: <=> a tRNA: + an N-modified amino acid: | CCO-CYTOSOL | - | - | -
_2-ISOPROPYLMALATESYN-RXN: 2-ISOPROPYLMALATESYN-RXN | 3-methyl-2-oxobutanoate: C5H7O3 + acetyl-CoA: C23H34N7O17P3S + H2O: H2O => H+: H + (2S)-2-isopropylmalate: C7H10O5 + coenzyme A: C21H32N7O16P3S | CCO-CYTOSOL | - | - | -
_3-ISOPROPYLMALISOM-RXN: 3-ISOPROPYLMALISOM-RXN | (2S)-2-isopropylmalate: C7H10O5 => 2-isopropylmaleate: C7H8O4 + H2O: H2O | CCO-CYTOSOL | - | - | -
RXN-12302: R-enzyme | pullulan: + H2O: H2O <=> maltotriose: C18H32O16 | CCO-CYTOSOL | - | - | -
RXN-12088: alpha-D-galactosidase | an alpha-D-galactoside: + H2O: H2O <=> alpha-D-galactose: C6H12O6 + an organic molecule: | CCO-CYTOSOL | - | - | -
_3.2.1.33-RXN: 3.2.1.33-RXN | a limit dextrin with short branches: + H2O: H2O => a debranched limit dextrin: + beta-D-glucose: C6H12O6 | CCO-CYTOSOL | - | - | -
_3.2.1.96-RXN: 3.2.1.96-RXN | a glycopeptide-D-mannosyl-N4-(N-acetyl-D-glucosaminyl)2-asparagine: + H2O: H2O <=> N-acetyl-D-glucosamine-asparagine: + a glycopeptide-D-mannosyl-N4-N-acetyl-D-glucosamine: | CCO-CYTOSOL | - | - | -
_3.1.26.4-RXN: 3.1.26.4-RXN | a RNA-DNA hybrid: + H2O: H2O <=> a DNA: + a nucleoside 5'-monophosphate: | CCO-CYTOSOL | - | - | -
RXN0-5189: 3-methyladenine DNA glycosylase I | a DNA with alkylated adenine: + H2O: H2O <=> a DNA containing a purinic site: + 3-methyladenine: C6H7N5 | CCO-CYTOSOL | - | - | -
RXN-7838 | a (3R)-3-hydroxyacyl-CoA: <=> a cis-2-enoyl-CoA: + H2O: H2O | CCO-CYTOSOL | - | - | -
_3.2.1.26-RXN: 3.2.1.26-RXN | sucrose-6-phosphate: C12H21O14P + H2O: H2O => beta-D-glucose 6-phosphate: C6H11O9P + beta-D-fructofuranose: C6H12O6 | CCO-CYTOSOL | - | - | -
_3.1.11.6-RXN: 3.1.11.6-RXN | a single stranded DNA: + H2O: H2O <=> a ribonucleoside 5'-monophosphate: + a single-stranded oligodeoxyribonucleotide: | CCO-CYTOSOL | - | - | -
_6.3.5.7-RXN: 6.3.5.7-RXN | L-glutamine: C5H10N2O3 + L-glutamyl-tRNAGln: + ATP: C10H12N5O13P3 + H2O: H2O => L-glutamate: C5H8NO4 + L-glutaminyl-tRNAgln: + phosphate: HO4P + ADP: C10H12N5O10P2 + H+: H | CCO-CYTOSOL | - | - | -
_3.2.1.17-RXN: 3.2.1.17-RXN | a peptidoglycan: C95H152N8O28P2 + H2O: H2O <=> a peptidoglycan with cleaved N-acetyl-glucosamine: + N-acetyl-D-glucosamine: C8H15NO6 | CCO-CYTOSOL | - | - | -
RXN-11622 | an N-acetyl-beta-D-galactosalaminyl-[glycan]: + H2O: H2O <=> a glycan: + N-acetyl-beta-D-galactosamine: C8H15NO6 | CCO-CYTOSOL | - | - | -
_3.6.5.3-RXN: 3.6.5.3-RXN | GTP: C10H12N5O14P3 + H2O: H2O => H+: H + GDP: C10H12N5O11P2 + phosphate: HO4P | CCO-CYTOSOL | - | - | -
_3-HYDROXYISOBUTYRYL-COA-HYDROLASE-RXN: 3-HYDROXYISOBUTYRYL-COA-HYDROLASE-RXN | (S)-3-hydroxy-isobutanoyl-CoA: C25H38N7O18P3S + H2O: H2O => (S)-3-hydroxy-isobutanoate: C4H7O3 + H+: H + coenzyme A: C21H32N7O16P3S | CCO-CYTOSOL | - | - | -
_3-HYDROXYISOBUTYRATE-DEHYDROGENASE-RXN: 3-HYDROXYISOBUTYRATE-DEHYDROGENASE-RXN | (S)-3-hydroxy-isobutanoate: C4H7O3 + NAD+: C21H26N7O14P2 => H+: H + NADH: C21H27N7O14P2 + (S)-methylmalonate-semialdehyde: C4H5O3 | CCO-CYTOSOL | - | - | -
_3.2.1.36-RXN: 3.2.1.36-RXN | hyaluronan: + H2O: H2O <=> hyaluronate beta1,4 oligosaccharide: C14H22NO12 | CCO-CYTOSOL | - | - | -
_6PGLUCONOLACT-RXN: 6PGLUCONOLACT-RXN | 6-phospho D-glucono-1,5-lactone: C6H9O9P + H2O: H2O => H+: H + 6-phospho D-gluconate: C6H10O10P | CCO-CYTOSOL | - | - | -
_6PGLUCONDEHYDROG-RXN: 6PGLUCONDEHYDROG-RXN | 6-phospho D-gluconate: C6H10O10P + NAD(P)+: => D-ribulose 5-phosphate: C5H9O8P + CO2: CO2 + NAD(P)H: | CCO-CYTOSOL | - | - | -
_3.1.1.23-RXN: 3.1.1.23-RXN | a 1-monoglyceride: + H2O: H2O => a fatty acid: + glycerol: C3H8O3 + H+: H | CCO-CYTOSOL | - | - | -
_5.99.1.2-RXN: 5.99.1.2-RXN | a negatively supercoiled DNA: <=> a relaxed DNA: | CCO-CYTOSOL | - | - | -
RXN0-5021 | a single stranded DNA: <=> a short RNA Segment: | CCO-CYTOSOL | - | - | -
_6.3.2.10-RXN: 6.3.2.10-RXN | UDP-N-acetylmuramoyl-L-alanyl-gamma-D-glutamyl-L-lysine: C34H52N7O24P2 + D-alanyl-D-alanine: C6H12N2O3 + ATP: C10H12N5O13P3 => H+: H + UDP-N-acetyl-alpha-D-muramoyl-L-alanyl-gamma-D-glutamyl-L-lysyl-D-alanyl-D-alanine: C40H62N9O26P2 + phosphate: HO4P + ADP: C10H12N5O10P2 | CCO-CYTOSOL | - | - | -
_6.3.2.7-RXN: 6.3.2.7-RXN | UDP-N-acetylmuramoyl-L-alanyl-D-glutamate: C28H39N5O23P2 + L-lysine: C6H15N2O2 + ATP: C10H12N5O13P3 => H+: H + phosphate: HO4P + UDP-N-acetylmuramoyl-L-alanyl-gamma-D-glutamyl-L-lysine: C34H52N7O24P2 + ADP: C10H12N5O10P2 | CCO-CYTOSOL | - | - | -
_5-FORMYL-THF-CYCLO-LIGASE-RXN: 5-FORMYL-THF-CYCLO-LIGASE-RXN | 5-formyl-tetrahydrofolate: C20H21N7O7 + ATP: C10H12N5O13P3 => 5,10-methenyltetrahydrofolate: C20H20N7O6 + ADP: C10H12N5O10P2 + phosphate: HO4P | CCO-CYTOSOL | - | - | -
_1.2.1.2-RXN: 1.2.1.2-RXN | formate: CHO2 + NAD+: C21H26N7O14P2 => CO2: CO2 + NADH: C21H27N7O14P2 | CCO-CYTOSOL | - | - | -
_1.1.1.178-RXN: 1.1.1.178-RXN | NAD+: C21H26N7O14P2 + 2-methyl-3-hydroxybutyryl-CoA: C26H40N7O18P3S => H+: H + NADH: C21H27N7O14P2 + 2-methylacetoacetyl-CoA: C26H38N7O18P3S | CCO-CYTOSOL | - | - | -
_3-ISOPROPYLMALDEHYDROG-RXN: 3-ISOPROPYLMALDEHYDROG-RXN | (2R,3S)-3-isopropylmalate: C7H10O5 + NAD+: C21H26N7O14P2 => (2S)-2-isopropyl-3-oxosuccinate: C7H8O5 + NADH: C21H27N7O14P2 + H+: H | CCO-CYTOSOL | - | - | -
RXN-13872 | NAD+: C21H26N7O14P2 <=> cyclic ADP-ribose: C15H20N5O13P2 + nicotinamide: C6H6N2O | CCO-CYTOSOL | - | - | -
_3-HYDROXYDECANOYL-ACP-DEHYDR-RXN: 3-HYDROXYDECANOYL-ACP-DEHYDR-RXN | a (3R)-3-hydroxyacyl-[acyl-carrier protein]: => a trans-2-enoyl-[acyl-carrier protein]: + H2O: H2O | CCO-CYTOSOL | - | - | -
_2-METHYLACYL-COA-DEHYDROGENASE-RXN: 2-METHYLACYL-COA-DEHYDROGENASE-RXN | 2-methylbutanoyl-CoA: C26H40N7O17P3S + an oxidized electron-transfer flavoprotein: => (E)-2-methylcrotonoyl-CoA: C26H38N7O17P3S + a reduced electron-transfer flavoprotein: | CCO-CYTOSOL | - | - | -
RXN-11837: 23S rRNA pseudouridine1911/1915/1917 synthase | a 23S rRNA uridine1911/1915/1917: <=> a 23S rRNA pseudouridine1911/1915/1917: | CCO-CYTOSOL | - | - | -
TRNA-PSEUDOURIDINE-SYNTHASE-I-RXN: PSUI | a tRNA uridine38-40: <=> a pseudouridine38-40 in tRNA: | CCO-CYTOSOL | - | - | -
_4.2.99.18-RXN: 4.2.99.18-RXN | a DNA containing an AP site: <=> a 5'-phosphopolynucleotide: + a 3'-terminal unsaturated sugar: | CCO-CYTOSOL | - | - | -
_1.11.1.12-RXN: 1.11.1.12-RXN | a lipid hydroperoxide: + 2 glutathione: C10H16N3O6S => a lipid: + glutathione disulfide: C20H30N6O12S2 + 2 H2O: H2O | CCO-CYTOSOL | - | - | -
RXN0-5363 | lactose: C12H22O11 <=> allolactose: C12H22O11 | CCO-CYTOSOL | - | - | -
RXN0-5100 | a DNA segment: <=> a DNA segment in reverse orientation: | CCO-CYTOSOL | - | - | -
_2.3.1.179-RXN: 2.3.1.179-RXN | a palmitoleoyl-[acp]: + a malonyl-[acp]: => a 3-oxo-cis-vaccenoyl-[acp]: + CO2: CO2 + a holo-[acyl-carrier protein]: | CCO-CYTOSOL | - | - | -
_4.2.1.61-RXN: 4.2.1.61-RXN | an (R)-3-hydroxypalmitoyl-[acp]: => H2O: H2O + a trans hexadecenoyl-[acp]: | CCO-CYTOSOL | - | - | -
_3.1.22.4-RXN: 3.1.22.4-RXN | DNA combined with exogenous DNA to form a recombinational junction: <=> resolution of recombinational junction formation of two intact strands: | CCO-CYTOSOL | - | - | -
_2.1.1.63-RXN: 2.1.1.63-RXN | a [protein]-L-cysteine: + a DNA containing 6-O-methylguanine: <=> a [protein]-S-methyl-L-cysteine: + DNA (without 6-O-methylguanine): | CCO-CYTOSOL | - | - | -
_4.2.1.59-RXN: 4.2.1.59-RXN | a (R)-3-hydroxyoctanoyl-[acp]: => a trans oct-2-enoyl-[acp]: + H2O: H2O | CCO-CYTOSOL | - | - | -
RXN0-5131 | an insertion sequence element IS30: <=> an insertion sequence IS30 with integrated transposon: | CCO-CYTOSOL | - | - | -
RXN0-2584: UDG (ambiguous) | a DNA with uracil: <=> an AP (apurinic or apyrimidinic) site created by glycosylic bond cleavage: + uracil: C4H4N2O2 | CCO-CYTOSOL | - | - | -
RXN0-2602 | a damaged DNA (purine or pyrimidine): <=> an AP (apurinic or apyrimidinic) site created by glycosylic bond cleavage: | CCO-CYTOSOL | - | - | -
PEPTIDYLPROLYL-ISOMERASE-RXN: Peptidylproline cis-trans-isomerase | peptidylproline (omega = 180): <=> peptidylproline (omega = 0): | CCO-CYTOSOL | - | - | -
_4.2.1.58-RXN: 4.2.1.58-RXN | a (R)-3-hydroxybutanoyl-[acp]: => H2O: H2O + a crotonyl-[acp]: | CCO-CYTOSOL | - | - | -
RXN-9955: (-)-menthone,NADPH:oxygen oxidoreductase | a 7-hydroxy-4-isopropenyl-7-methyloxepan-2-one: C10H16O3 => a 3-isopropenyl-6-oxoheptanoate: C10H15O3 | CCO-CYTOSOL | - | - | -
_1.1.1.264-RXN: 1.1.1.264-RXN | L-idonate: C6H11O7 + NAD(P)+: => 5-dehydro-D-gluconate: C6H9O7 + NAD(P)H: + H+: H | CCO-CYTOSOL | - | - | -
_4.3.1.17-RXN: 4.3.1.17-RXN | L-serine: C3H7NO3 => H+: H + pyruvate: C3H3O3 + ammonia: H3N | CCO-CYTOSOL | - | - | -
_2.5.1.63-RXN: 2.5.1.63-RXN | S-adenosyl-L-methionine: C15H23N6O5S + fluoride: F => 5'-deoxy-5'-fluoroadenosine: C10H12N5O3F + L-methionine: C5H11NO2S | CCO-CYTOSOL | - | - | -
_1TRANSKETO-RXN: 1TRANSKETO-RXN | D-ribose 5-phosphate: C5H9O8P + D-xylulose 5-phosphate: C5H9O8P => D-sedoheptulose 7-phosphate: C7H13O10P + D-glyceraldehyde 3-phosphate: C3H5O6P | CCO-CYTOSOL | - | - | -
_2.8.3.9-RXN: 2.8.3.9-RXN | n-butanoate: C4H7O2 + acetoacetyl-CoA: C25H36N7O18P3S => butanoyl-CoA: C25H38N7O17P3S + acetoacetate: C4H5O3 | CCO-CYTOSOL | - | - | -
RXN-12508: 2-(alpha-hydroxyethyl)-TPP:[dihydrolipoyllysine-residue acetyltransferase]-lipoyllysine acetyltransferase | 2-(alpha-hydroxyethyl)thiamine diphosphate: C14H20N4O8P2S + a [pyruvate dehydrogenase E2 protein] N6-lipoyl-L-lysine: <=> a [pyruvate dehydrogenase E2 protein] N6-S-acetyldihydrolipoyl-L-lysine: + thiamin diphosphate: C12H16N4O7P2S | CCO-CYTOSOL | - | - | -
_3-OXOACYL-ACP-SYNTH-RXN: 3-OXOACYL-ACP-SYNTH-RXN | a 2,3,4-saturated fatty acyl-[acp]: + a malonyl-[acp]: => a 3-oxoacyl-[acp]: + CO2: CO2 + a holo-[acyl-carrier protein]: | CCO-CYTOSOL | - | - | -
_2TRANSKETO-RXN: 2TRANSKETO-RXN | D-erythrose 4-phosphate: C4H7O7P + D-xylulose 5-phosphate: C5H9O8P => D-fructose 6-phosphate: C6H11O9P + D-glyceraldehyde 3-phosphate: C3H5O6P | CCO-CYTOSOL | - | - | -
RXN-13720 | D-glucose 6-phosphate: C6H11O9P <=> D-fructose 6-phosphate: C6H11O9P | CCO-CYTOSOL | - | - | -
_5.1.3.9-RXN: 5.1.3.9-RXN | an N-acyl-D-glucosamine 6-phosphate: <=> an N-acyl-alpha-D-mannosamine 6-phosphate: | CCO-CYTOSOL | - | - | -
RXN0-5405: PG-II | 2 N-acetylmuramoyl-L-alanyl-D-glutamyl-meso-2,6-diaminopimelyl-D-alanyl-D-alanine-diphosphoundecaprenyl-N-acetylglucosamine: C95H152N8O28P2 => H+: H + a peptidoglycan dimer (meso-diaminopimelate containing): C135H214N16O49P2 + di-trans,octa-cis-undecaprenyl diphosphate: C55H89O7P2 | CCO-CYTOSOL | - | - | -
_5.3.3.14-RXN: 5.3.3.14-RXN | a trans-delta2-decenoyl-[acp]: => a cis-delta3-decenoyl-[acp]: | CCO-CYTOSOL | - | - | -
RXN-11833: 16S PsiI516 synthase | a 16S rRNA uridine516: <=> a 16S rRNA pseudouridine516: | CCO-CYTOSOL | - | - | -
_3.1.26.5-RXN: 3.1.26.5-RXN | a tRNA precursor with a 5' extension and a short 3' extension: => a tRNA precursor with a short 3' extension: + a single-stranded RNA: | CCO-CYTOSOL | - | - | -
_3-DEHYDROQUINATE-SYNTHASE-RXN: 3-DEHYDROQUINATE-SYNTHASE-RXN | 3-deoxy-D-arabino-heptulosonate-7-phosphate: C7H10O10P => 3-dehydroquinate: C7H9O6 + phosphate: HO4P | CCO-CYTOSOL | - | - | -
_3-DEHYDROQUINATE-DEHYDRATASE-RXN: 3-DEHYDROQUINATE-DEHYDRATASE-RXN | 3-dehydroquinate: C7H9O6 => H2O: H2O + 3-dehydroshikimate: C7H7O5 | CCO-CYTOSOL | - | - | -
RXN-11842: Pus9p | a tRNA uridine32: <=> a pseudouridine32 in tRNA: | CCO-CYTOSOL | - | - | -
_5.4.2.10-RXN: 5.4.2.10-RXN | D-glucosamine 6-phosphate: C6H13NO8P => D-glucosamine 1-phosphate: C6H13NO8P | CCO-CYTOSOL | - | - | -
_2.3.1.157-RXN: 2.3.1.157-RXN | D-glucosamine 1-phosphate: C6H13NO8P + acetyl-CoA: C23H34N7O17P3S => H+: H + N-acetyl-alpha-D-glucosamine 1-phosphate: C8H14NO9P + coenzyme A: C21H32N7O16P3S | CCO-CYTOSOL | - | - | -
RXN-11834: 23S rRNA pseudouridine2457 synthase | a 23S rRNA uridine2457: <=> a 23S rRNA pseudouridine2457: | CCO-CYTOSOL | - | - | -
RXN-11836: 23S rRNA pseudouridine2605 synthase | a 23S rRNA uridine2605: <=> a pseudouridine2605 in 23S rRNA: | CCO-CYTOSOL | - | - | -
_2.4.1.129-RXN: 2.4.1.129-RXN | a peptidoglycan: C95H152N8O28P2 + N-acetylmuramoyl-L-alanyl-D-glutamyl-L-lysyl-D-alanyl-D-alanine-diphosphoundecaprenyl-N-acetylglucosamine: C94H153N8O26P2 => di-trans,octa-cis-undecaprenyl diphosphate: C55H89O7P2 + a peptidoglycan: C95H152N8O28P2 | CCO-CYTOSOL | - | - | -
RXN0-3182: 3.4.11.2-RXN | a polypeptide: <=> 2 a polypeptide: | CCO-CYTOSOL | - | - | -